AGORA2 Roseburia nov ERR2221407: Purine synthesis
Organism: Roseburia nov ERR2221407
11 reactions and 9 genes.

1. adenylsuccinate lyase, EC 4.3.2.2
   N6-(1,2-Dicarboxyethyl)-AMP <=> AMP + Fumarate  (cytosol)
   Genes: ERR2221407.contigs.RAST.CDS.2482
   Rhea 16856; KEGG R01083; MetaNetX MNXR95493

2. adenylosuccinate lyase, EC 4.3.2.2
   (S)-2-[5-Amino-1-(5-phospho-D-ribosyl)imidazole-4-carboxamido]succinate <=> 5-Amino-1-(5-Phospho-D-ribosyl)imidazole-4-carboxamide + Fumarate  (cytosol)
   Genes: ERR2221407.contigs.RAST.CDS.2482
   MetaNetX MNXR95494

3. Phosphoribosylaminoimidazolecarboxamide Formyltransferase, EC 2.1.2.3
   10-Formyltetrahydrofolate + 5-Amino-1-(5-Phospho-D-ribosyl)imidazole-4-carboxamide <=> 5-Formamido-1-(5-phospho-D-ribosyl)imidazole-4-carboxamide + 5,6,7,8-Tetrahydrofolate  (cytosol)
   Genes: ERR2221407.contigs.RAST.CDS.1035 and ERR2221407.contigs.RAST.CDS.1035
   Rhea 22195; KEGG R04560; MetaNetX MNXR95639

4. IMP Cyclohydrolase, EC 2.1.2.3, 3.5.4.10
   H2O + IMP <=> 5-Formamido-1-(5-phospho-D-ribosyl)imidazole-4-carboxamide  (cytosol)
   Genes: ERR2221407.contigs.RAST.CDS.1035 and ERR2221407.contigs.RAST.CDS.1035
   Rhea 18448; KEGG R01127; MetaNetX MNXR100783

5. Glutamine Phosphoribosyldiphosphate Amidotransferase, EC 2.4.2.14
   L-glutamine + H2O + 5-Phospho-alpha-D-ribose 1-diphosphate => L-glutamate + Diphosphate + 5-Phospho-beta-D-ribosylamine  (cytosol)
   Genes: ERR2221407.contigs.RAST.CDS.2483
   Rhea 14908; KEGG R01072; MetaNetX MNXR100287

6. phosphoribosylglycinamide synthetase, EC 6.3.4.13
   ATP + Glycine + 5-Phospho-beta-D-ribosylamine => ADP + N1-(5-Phospho-D-ribosyl)glycinamide + H+ + phosphate  (cytosol)
   Genes: ERR2221407.contigs.RAST.CDS.3163
   MetaNetX MNXR69784

7. phosphoribosylglycinamide formyltransferase, irreversible, EC 2.1.2.2
   10-Formyltetrahydrofolate + N1-(5-Phospho-D-ribosyl)glycinamide => N2-Formyl-N1-(5-phospho-D-ribosyl)glycinamide + H+ + 5,6,7,8-Tetrahydrofolate  (cytosol)
   Genes: ERR2221407.contigs.RAST.CDS.3162
   MetaNetX MNXR2551

8. Phosphoribosylformylglycinamidine Synthase, EC 6.3.5.3
   ATP + N2-Formyl-N1-(5-phospho-D-ribosyl)glycinamide + L-glutamine + H2O => ADP + 2-(Formamido)-N1-(5-phospho-D-ribosyl)acetamidine + L-glutamate + H+ + phosphate  (cytosol)
   Genes: ERR2221407.contigs.RAST.CDS.2123 and unknown gene and ERR2221407.contigs.RAST.CDS.2123
   MetaNetX MNXR103165

9. phosphoribosylaminoimidazole synthase, EC 6.3.3.1
   ATP + 2-(Formamido)-N1-(5-phospho-D-ribosyl)acetamidine => ADP + 5-amino-1-(5-phospho-D-ribosyl)imidazole + 2 H+ + phosphate  (cytosol)
   Genes: ERR2221407.contigs.RAST.CDS.3161
   MetaNetX MNXR103157

10. Phosphoribosylaminoimidazole carboxylase, EC 4.1.1.21
   5-amino-1-(5-phospho-D-ribosyl)imidazole + ATP + Bicarbonate => 5-amino-1-(5-phospho-D-ribosyl)imidazole-4-carboxylate + ADP + H+ + phosphate  (cytosol)
   Genes: unknown gene and ERR2221407.contigs.RAST.CDS.3160
   MetaNetX MNXR79878

11. phosphoribosylaminoimidazolesuccinocarboxamide synthase, EC 6.3.2.6
   5-amino-1-(5-phospho-D-ribosyl)imidazole-4-carboxylate + L-aspartate + ATP => (S)-2-[5-Amino-1-(5-phospho-D-ribosyl)imidazole-4-carboxamido]succinate + ADP + H+ + phosphate  (cytosol)
   Genes: ERR2221407.contigs.RAST.CDS.2484
   MetaNetX MNXR103158